Biosynthesis of nucleotide sugars - Clavispora lusitaniae ATCC 42720
KEGG pathway clu01250
Organism: Clavispora lusitaniae ATCC 42720 (Eukaryotes > Fungi > Ascomycetes > Pichiomycetes)
The steps and any description are KEGG's general ones. This genome's genes are matched to them by orthology.
Class: Pathway map

UDP-GlcNAc biosynthesis, eukaryotes, Fru-6P => UDP-GlcNAc (module M00892, complete in this genome):
1. D-Fructose 6-phosphate => D-Glucosamine 6-phosphate. L-Glutamine + D-Fructose 6-phosphate <=> L-Glutamate + D-Glucosamine 6-phosphate (R00768, EC 2.6.1.16). Catalysed by glutamine---fructose-6-phosphate transaminase (isomerizing): CLUG_02663.
2. D-Glucosamine 6-phosphate => N-Acetyl-D-glucosamine 6-phosphate. Acetyl-CoA + D-Glucosamine 6-phosphate <=> CoA + N-Acetyl-D-glucosamine 6-phosphate (R02058, EC 2.3.1.4). Catalysed by glucosamine-phosphate N-acetyltransferase: CLUG_02686.
3. N-Acetyl-D-glucosamine 6-phosphate <=> N-Acetyl-alpha-D-glucosamine 1-phosphate (R08193, EC 5.4.2.3). Catalysed by phosphoacetylglucosamine mutase: CLUG_03209.
4. N-Acetyl-alpha-D-glucosamine 1-phosphate => UDP-N-acetyl-alpha-D-glucosamine. UTP + N-Acetyl-alpha-D-glucosamine 1-phosphate <=> Diphosphate + UDP-N-acetyl-alpha-D-glucosamine (R00416, EC 2.7.7.23). Catalysed by UDP-N-acetylglucosamine/UDP-N-acetylgalactosamine diphosphorylase: CLUG_01896.

UDP-Glc biosynthesis, Glc => UDP-Glc (module M00549, complete in this genome):
1. alpha-D-Glucose => alpha-D-Glucose 6-phosphate. ATP + alpha-D-Glucose <=> ADP + alpha-D-Glucose 6-phosphate (R01786, EC 2.7.1.1). Catalysed by hexokinase: CLUG_02103, CLUG_02911, CLUG_05574.
2. alpha-D-Glucose 6-phosphate => D-Glucose 1-phosphate. D-Glucose 1-phosphate <=> alpha-D-Glucose 6-phosphate (R00959, EC 5.4.2.2). Catalysed by phosphoglucomutase: CLUG_00214, CLUG_00423.
3. D-Glucose 1-phosphate => UDP-glucose. UTP + D-Glucose 1-phosphate <=> Diphosphate + UDP-glucose (R00289, EC 2.7.7.9). Catalysed by UTP--glucose-1-phosphate uridylyltransferase: CLUG_03162.

GDP-Man biosynthesis, Man => GDP-Man (module M01015, complete in this genome):
1. D-Mannose => D-Mannose 6-phosphate. ATP + D-Mannose <=> ADP + D-Mannose 6-phosphate (R01326, EC 2.7.1.1). Catalysed by hexokinase: CLUG_02103, CLUG_02911, CLUG_05574.
2. D-Mannose 6-phosphate <=> D-Mannose 1-phosphate (R01818, EC 5.4.2.8). Catalysed by phosphomannomutase: CLUG_02634.
3. D-Mannose 1-phosphate => GDP-mannose. GTP + D-Mannose 1-phosphate <=> Diphosphate + GDP-mannose (R00885, EC 2.7.7.13). Catalysed by mannose-1-phosphate guanylyltransferase: CLUG_02509.

UDP-Gal biosynthesis, Gal => UDP-Gal (module M00554, complete in this genome):
1. alpha-D-Galactose => alpha-D-Galactose 1-phosphate. ATP + alpha-D-Galactose <=> ADP + alpha-D-Galactose 1-phosphate (R01092, EC 2.7.1.6). Catalysed by galactokinase: CLUG_02294.
2. alpha-D-Galactose 1-phosphate => UDP-alpha-D-galactose. UDP-glucose + alpha-D-Galactose 1-phosphate <=> D-Glucose 1-phosphate + UDP-alpha-D-galactose (R00955, EC 2.7.7.12). Catalysed by UDPglucose--hexose-1-phosphate uridylyltransferase: CLUG_02289, CLUG_02290.

Further reactions:
dTDP-glucose => dTDP-4-oxo-6-deoxy-D-glucose. dTDP-glucose <=> dTDP-4-oxo-6-deoxy-D-glucose + H2O (R06513, EC 4.2.1.46). Catalysed by dTDP-glucose 4,6-dehydratase: CLUG_02291.
D-Fructose 6-phosphate <=> D-Mannose 6-phosphate. D-Mannose 6-phosphate <=> D-Fructose 6-phosphate (R00772, EC 5.3.1.8). Catalysed by mannose-6-phosphate isomerase: CLUG_04184.
N-Acetyl-alpha-D-galactosamine 1-phosphate => UDP-N-acetyl-D-galactosamine. UTP + N-Acetyl-alpha-D-galactosamine 1-phosphate <=> Diphosphate + UDP-N-acetyl-D-galactosamine (R10183, EC 2.7.7.83). Catalysed by UDP-N-acetylglucosamine/UDP-N-acetylgalactosamine diphosphorylase: CLUG_01896.
myo-Inositol => D-Glucuronate. myo-Inositol + Oxygen <=> D-Glucuronate + H2O (R01184, EC 1.13.99.1). Catalysed by inositol oxygenase: CLUG_02616.
UDP-glucose <=> UDP-alpha-D-galactose (R00291, EC 5.1.3.2). Catalysed by UDP-glucose 4-epimerase: CLUG_02292.
alpha-D-Glucose 6-phosphate <=> D-Fructose 6-phosphate (R13199, EC 5.3.1.9). Catalysed by glucose-6-phosphate isomerase: CLUG_01139.
D-Fructose => D-Fructose 6-phosphate. ATP + D-Fructose <=> ADP + D-Fructose 6-phosphate (R00760, EC 2.7.1.1). Catalysed by hexokinase: CLUG_02103, CLUG_02911, CLUG_05574.
D-Glucosamine => D-Glucosamine 6-phosphate. ATP + D-Glucosamine <=> ADP + D-Glucosamine 6-phosphate (R01961, EC 2.7.1.1). Catalysed by hexokinase: CLUG_02103, CLUG_02911, CLUG_05574.

Modules complete in this genome:
UDP-Glc biosynthesis, Glc => UDP-Glc (M00549)
UDP-Gal biosynthesis, Gal => UDP-Gal (M00554)
UDP-GlcNAc biosynthesis, eukaryotes, Fru-6P => UDP-GlcNAc (M00892)
GDP-Man biosynthesis, Man => GDP-Man (M01015)
GDP-Man biosynthesis, Fru-6P => GDP-Man (M01000)
